Reactions with no subsystem in an organism or community that the file does not name
Subsystem of GCF_964252155.1 (pascalaldo/bigg_models_data), a genome-scale metabolic model of an organism or community that the file does not name. It holds 198 reactions and 8 genes.

reaction | equation | compartment | EC | gene rule | PMID
AMP deaminase | AMP + H2O => IMP + Ammonia | cytosol | - | CLOINNGCF_964252155_02615 | -
Anthranilate synthase (NH3) | Chorismate + Ammonia => Anthranilate + H2O + Pyruvate | cytosol | - | CLOINNGCF_964252155_03470 | -
Pyruvate acetaldehydetransferase (decarboxylating) | 2 H+ + Pyruvate + Thiamine diphosphate => 2-(alpha-Hydroxyethyl)thiamine diphosphate + CO2 | cytosol | - | CLOINNGCF_964252155_12310 | -
2-aceto-2-hydroxybutanoate synthase | 2-(alpha-Hydroxyethyl)thiamine diphosphate + 2-Oxobutanoate => (S)-2-Aceto-2-hydroxybutanoate + H+ + Thiamine diphosphate | cytosol | - | CLOINNGCF_964252155_12310 | -
Biomass reaction | 0.000223 10-Formyltetrahydrofolate + 0.513689 L-Alanine + 0.000223 S-Adenosyl-L-methionine + 0.295792 L-Arginine + 0.241055 L-Asparagine + 0.241055 L-Aspartate + 54.1248 ATP + 0.005205 Calcium + 0.005205 Chloride + 0.000576 CoA + 0.0001 Co2+ + 0.133508 CTP + 0.000709 Copper + 0.09158 L-Cysteine + 0.026166 DATP + 0.027017 DCTP + 0.027017 DGTP + 0.026166 DTTP + 0.000223 FAD + 0.006715 Fe2+ + 0.007808 Iron (Fe3+) + 0.26316 L-Glutamine + 0.26316 L-Glutamate + 0.612638 Glycine + 0.215096 GTP + 48.6015 H2O + 0.094738 L-Histidine + 0.290529 L-Isoleucine + 0.195193 Potassium + 0.450531 L-Leucine + 0.343161 L-Lysine + 0.153686 L-Methionine + 0.008675 Magnesium + 0.000223 5,10-Methylenetetrahydrofolate + 0.000691 Manganese + 0.0001 Menaquinol 8 + 0.001831 NAD+ + 0.000447 NADP+ + 0.185265 L-Phenylalanine + 0.221055 L-Proline + 0.000223 Pyridoxal 5'-phosphate + 0.000223 Riboflavin C17H20N4O6 + 0.215792 L-Serine + 0.004338 Sulfate + 0.000223 5,6,7,8-Tetrahydrofolate + 0.000223 Thiamine diphosphate + 0.253687 L-Threonine + 0.056843 L-Tryptophan + 0.137896 L-Tyrosine + 0.1 Undecaprenyl-diphospho-N-acetylmuramoyl-(N-acetylglucosamine)-L-ala-D-glu-meso-2,6-diaminopimeloyl-D-ala-D-ala + 0.144104 UTP + 0.423162 L-Valine + 0.000341 Zinc => 53.95 ADP + 53.95 H+ + 53.9457 Phosphate + 0.773903 Diphosphate | cytosol | - | - | -
Acetolactate synthase | 2-(alpha-Hydroxyethyl)thiamine diphosphate + Pyruvate => (S)-2-Acetolactate + H+ + Thiamine diphosphate | cytosol | - | CLOINNGCF_964252155_12310 | -
CTP synthase (NH3) | ATP + Ammonia + UTP => ADP + CTP + H+ + Phosphate | cytosol | - | CLOINNGCF_964252155_13465 | -
Aldose 1 epimerase | D-Galactose <=> Alpha D galactose | cytosol | - | - | -
Galactokinase | Alpha D galactose + ATP => ADP + Alpha-D-Galactose 1-phosphate + H+ | cytosol | - | CLOINNGCF_964252155_04390 | -
Glutamine synthetase | ATP + L-Glutamate + Ammonia => ADP + L-Glutamine + Phosphate | cytosol | - | CLOINNGCF_964252155_13015 | -
Carboxylic acid dissociation | H+ + Bicarbonate <=> Carbonic acid | cytosol | - | none (spontaneous) | -
Hydroxymethylbilane synthase | H2O + 4 Porphobilinogen => 4 H+ + Hydroxymethylbilane + 4 Ammonia | cytosol | - | - | -
NADH oxidase | H+ + NADH + O2 => Hydrogen peroxide + NAD+ | cytosol | 1.6.3.1, 1.6.3.3 | CLOINNGCF_964252155_17595 and CLOINNGCF_964252155_17600 | -
EX_2ameph_e | 2-Aminoethylphosphonate <=> | extracellular space | - | - | -
2  Hydroxymethyl phenol exchange | 2 Hydroxymethyl phenol <=> | extracellular space | - | - | -
2 Phosphoglycolate exchange | 2-Phosphoglycolate <=> | extracellular space | - | - | -
4-Aminobutanoate exchange | 4-Aminobutanoate <=> | extracellular space | - | - | -
4-Amino-5-hydroxymethyl-2-methylpyrimidin e exchange | 4-Amino-5-hydroxymethyl-2-methylpyrimidine <=> | extracellular space | - | - | -
4-Hydroxy-benzyl alcohol exchange | 4-Hydroxy-benzyl alcohol <=> | extracellular space | - | - | -
5-Dehydro-D-gluconate exchange | 5-Dehydro-D-gluconate <=> | extracellular space | - | - | -
L-alanine-L-glutamate exchange | L-alanine-L-glutamate <=> | extracellular space | - | - | -
R  3 Hydroxy 4Z decenic acid exchange | 3 Hydroxy 4Z decenic acid <=> | extracellular space | - | - | -
R  3 Hydroxydodecanoic acid exchange | 3 Hydroxydodecanoic acid <=> | extracellular space | - | - | -
Acetoacetate exchange | Acetoacetate <=> | extracellular space | - | - | -
Acetaldehyde exchange | Acetaldehyde <=> | extracellular space | - | - | -
N-Acetyl-D-glucosamine exchange | N-Acetyl-D-glucosamine <=> | extracellular space | - | - | -
N-Acetyl-D-mannosamine exchange | N-Acetyl-D-mannosamine <=> | extracellular space | - | - | -
N-Acetylneuraminate exchange | N-Acetylneuraminate <=> | extracellular space | - | - | -
EX actn R LPAREN e RPAREN | R Acetoin <=> | extracellular space | - | - | -
Adenine exchange | Adenine <=> | extracellular space | - | - | -
Ala L asp L exchange | Ala L asp L <=> | extracellular space | - | - | -
Ala L glu L exchange | Ala L glu L <=> | extracellular space | - | - | -
EX_ala_L_thr__L_e | Ala-L-Thr-L <=> | extracellular space | - | - | -
D-Alanine exchange | D-Alanine <=> | extracellular space | - | - | -
L-Alanine exchange | L-Alanine <=> | extracellular space | - | - | -
Ala-gln exchange | Ala-Gln <=> | extracellular space | - | - | -
Ala-His exchange | Ala-His <=> | extracellular space | - | - | -
Ala-leu exchange | Ala-Leu <=> | extracellular space | - | - | -
D-Alanyl-D-alanine exchange | D-Alanyl-D-alanine <=> | extracellular space | - | - | -
L-alanylglycine exchange | L-alanylglycine <=> | extracellular space | - | - | -
N-Acetyl-D-glucosamine(anhydrous)N-Acetylmuramic acid exchange | N-Acetyl-D-glucosamine(anhydrous)N-Acetylmuramic acid <=> | extracellular space | - | - | -
L-Arabinose exchange | L-Arabinose <=> | extracellular space | - | - | -
Arbutin exchange | Arbutin <=> | extracellular space | - | - | -
L-Arginine exchange | L-Arginine <=> | extracellular space | - | - | -
L-Ascorbate exchange | L-Ascorbate <=> | extracellular space | - | - | -
L-Asparagine exchange | L-Asparagine <=> | extracellular space | - | - | -
D-Aspartate exchange | D-Aspartate <=> | extracellular space | - | - | -
L-Aspartate exchange | L-Aspartate <=> | extracellular space | - | - | -
Beta alanyl L alanine exchange | Beta alanylL alanine <=> | extracellular space | - | - | -
Beta alanyl beta alanine exchange | Beta alanyl beta alanine <=> | extracellular space | - | - | -
Beta alanyl L glycine exchange | Beta alanylL glycine <=> | extracellular space | - | - | -
Beta alanyl L leucine exchange | Beta alanylL leucine <=> | extracellular space | - | - | -
Beta Alaninamide exchange | Beta Alaninamide <=> | extracellular space | - | - | -
Biotin exchange | Biotin <=> | extracellular space | - | - | -
Benzoate exchange | Benzoate <=> | extracellular space | - | - | -
Calcium exchange | Calcium <=> | extracellular space | 3.6.3.8 | - | -
Exchange reaction for carnosine | L-Carnosine <=> | extracellular space | - | - | -
Cellobiose exchange | Cellobiose <=> | extracellular space | - | - | -
Cys-Gly exchange | Cys Gly <=> | extracellular space | - | - | -
Choline exchange | Choline <=> | extracellular space | - | - | -
EX chols LPAREN e RPAREN | Choline sulfate <=> | extracellular space | - | - | -
Citrate exchange | Citrate <=> | extracellular space | - | - | -
Chloride exchange | Chloride <=> | extracellular space | - | - | -
CO2 exchange | CO2 <=> | extracellular space | - | - | -
EX co LPAREN e RPAREN | Carbon monoxide <=> | extracellular space | - | - | -
Co2+ exchange | Co2+ <=> | extracellular space | - | - | -
Coprogen exchange | Coprogen <=> | extracellular space | - | - | -
Coprogen unloaded (no Fe(III)) exchange | Coprogen unloaded (no Fe(III)) <=> | extracellular space | - | - | -
Cu2+ exchange | Copper <=> | extracellular space | - | - | -
L-Cysteine exchange | L-Cysteine <=> | extracellular space | - | - | -
EX_d23hb_e | 2,3-dihydroxybenzoate <=> | extracellular space | - | - | -
EX_dachi_e | Diacetylchitobiose <=> | extracellular space | - | - | -
Deoxycytidine exchange | Deoxycytidine <=> | extracellular space | - | - | -
Deoxy D Ribose exchange | Deoxyribose <=> | extracellular space | - | - | -
Exchange of Flavin adenine dinucleotide oxidized | FAD <=> | extracellular space | - | - | -
Fe2+ exchange | Fe2+ <=> | extracellular space | - | - | -
Fe3+ exchange | Iron (Fe3+) <=> | extracellular space | - | - | -
Fe(III)hydroxamate exchange | Fe(III)hydroxamate <=> | extracellular space | - | - | -
Fe(III)hydoxamate, unloaded exchange | Fe(III)hydoxamate, unloaded <=> | extracellular space | - | - | -
Ferrypyoverdine  P putida KT2440 specific  exchange | Ferrypyoverdine P putida KT2440 specific <=> | extracellular space | - | - | -
FMN exchange | FMN C17H19N4O9P <=> | extracellular space | - | - | -
EX fol LPAREN e RPAREN | Folate <=> | extracellular space | - | - | -
D-Fructose exchange | D-Fructose <=> | extracellular space | - | - | -
EX_fuc_e | L-fuculose <=> | extracellular space | - | - | -
Beta D-Galactose exchange | Beta D-Galactose <=> | extracellular space | - | - | -
D-Galactose exchange | D-Galactose <=> | extracellular space | - | - | -
D Galactosamine exchange | D Galactosamine C6H13NO5 <=> | extracellular space | - | - | -
Galactitol exchange | Galactitol <=> | extracellular space | - | - | -
D-Glucosamine exchange | D-Glucosamine <=> | extracellular space | - | - | -
Glycolaldehyde exchange | Glycolaldehyde <=> | extracellular space | - | - | -
D-Glucose exchange | D-Glucose <=> | extracellular space | - | - | -
EX_glc__aD_e | Alpha D-glucose <=> | extracellular space | - | - | -
L-Glutamine exchange | L-Glutamine <=> | extracellular space | - | - | -
L-Glutamate exchange | L-Glutamate <=> | extracellular space | - | - | -
Gly asn L exchange | Gly asn L <=> | extracellular space | - | - | -
Gly asp L exchange | Gly asp L <=> | extracellular space | - | - | -
Gly-cys exchange | Gly-Cys <=> | extracellular space | - | - | -
Glycine exchange | Glycine <=> | extracellular space | - | - | -
EX_gly_gln_e | Gly-Gln <=> | extracellular space | - | - | -
Gly glu L exchange | Gly glu L <=> | extracellular space | - | - | -
EX_gly_leu_e | Gly-Leu <=> | extracellular space | - | - | -
Gly-met exchange | Gly-Met <=> | extracellular space | - | - | -
Gly-Phe exchange | Gly-Phe <=> | extracellular space | - | - | -
Gly pro L exchange | Gly pro L C7H12N2O3 <=> | extracellular space | - | - | -
Gly-tyr exchange | Gly-Tyr <=> | extracellular space | - | - | -
Glycine betaine exchange | Glycine betaine <=> | extracellular space | - | - | -
Glycerol 3-phosphate exchange | Glycerol 3-phosphate <=> | extracellular space | - | - | -
Glycolate exchange | Glycolate <=> | extracellular space | - | - | -
EX_glyglygln_e | Glycine-glycine-glutamine tripeptide <=> | extracellular space | - | - | -
Reduced glutathione exchange | Reduced glutathione <=> | extracellular space | - | - | -
Guanine exchange | Guanine <=> | extracellular space | - | - | -
H2 exchange | Hydrogen <=> | extracellular space | - | - | -
EX h2co3 LPAREN e RPAREN | Carbonic acid <=> | extracellular space | - | - | -
Hydrogen peroxide exchange | Hydrogen peroxide <=> | extracellular space | - | - | -
H2O exchange | H2O <=> | extracellular space | - | - | -
Hydrogen sulfide exchange | Hydrogen sulfide <=> | extracellular space | - | - | -
H+ exchange | H+ <=> | extracellular space | - | - | -
EX_ham_e | Hydroxylamine <=> | extracellular space | - | - | -
L-Histidine exchange | L-Histidine <=> | extracellular space | - | - | -
Hydroquinone exchange | Hydroquinone <=> | extracellular space | - | - | -
Hypoxanthine exchange | Hypoxanthine <=> | extracellular space | - | - | -
L-Isoleucine exchange | L-Isoleucine <=> | extracellular space | - | - | -
Myo-Inositol exchange | Myo-Inositol <=> | extracellular space | - | - | -
EX_istfrnA_e | Iron bound extracellular staphyloferrin A <=> | extracellular space | - | - | -
EX_istfrnB_e | Iron bound extracellular staphyloferrin B <=> | extracellular space | - | - | -
Isethionate exchange | Isethionate <=> | extracellular space | - | - | -
K+ exchange | Potassium <=> | extracellular space | - | - | -
L-Lactate exchange | L-Lactate <=> | extracellular space | - | - | -
Lactose exchange | Lactose <=> | extracellular space | - | - | -
L-Leucine exchange | L-Leucine <=> | extracellular space | - | - | -
L-Lysine exchange | L-Lysine <=> | extracellular space | - | - | -
EX_lysglugly_e | Lysine-glutamine-glycine tripeptide <=> | extracellular space | - | - | -
Alpha Methyl D glucoside exchange | Alpha Methyl D glucoside <=> | extracellular space | - | - | -
L-Malate exchange | L-Malate <=> | extracellular space | - | - | -
Maltose exchange | Maltose <=> | extracellular space | - | - | -
EX malthp LPAREN e RPAREN | Maltoheptaose <=> | extracellular space | - | - | -
Maltohexaose exchange | Maltohexaose <=> | extracellular space | - | - | -
Maltotriose exchange | Maltotriose <=> | extracellular space | - | - | -
D-Mannose exchange | D-Mannose <=> | extracellular space | - | - | -
2(alpha-D-Mannosyl)-D-glycerate exchange | 2(alpha-D-Mannosyl)-D-glycerate <=> | extracellular space | - | - | -
Beta Methylglucoside exchange | Beta Methylglucoside <=> | extracellular space | - | - | -
Methanol exchange | Methanol <=> | extracellular space | - | - | -
Met L ala L exchange | Met L ala L C8H16N2O3S <=> | extracellular space | - | - | -
D-Methionine exchange | D-Methionine <=> | extracellular space | - | - | -
L-Methionine exchange | L-Methionine <=> | extracellular space | - | - | -
L Methionine S oxide exchange | L Methionine S oxide <=> | extracellular space | - | - | -
L-methionine-R-sulfoxide exchange | L-methionine-R-sulfoxide <=> | extracellular space | - | - | -
L-Methionine S-oxide exchange | L-Methionine Sulfoxide <=> | extracellular space | - | - | -
Mg exchange | Magnesium <=> | extracellular space | - | - | -
Mn2+ exchange | Manganese <=> | extracellular space | - | - | -
D-Mannitol exchange | D-Mannitol <=> | extracellular space | - | - | -
Methanesulfonate exchange | Methanesulfonate <=> | extracellular space | - | - | -
(2R,4S)-2-methyl-2,3,3,4-tetrahydroxytetrahydrofuran exchange | (2R,4S)-2-methyl-2,3,3,4-tetrahydroxytetrahydrofuran <=> | extracellular space | - | - | -
Ammonia exchange | Ammonium <=> | extracellular space | - | - | -
Nitrate exchange | Nitrate <=> | extracellular space | - | - | -
O2 exchange | O2 <=> | extracellular space | - | - | -
Ornithine exchange | L Ornithine <=> | extracellular space | - | - | -
Ornithine exchange | Ornithine <=> | extracellular space | - | - | -
L-Phenylalanine exchange | L-Phenylalanine <=> | extracellular space | - | - | -
Protoheme exchange | Protoheme <=> | extracellular space | - | - | -
Phosphate exchange | Phosphate <=> | extracellular space | - | - | -
Propanoyl phosphate exchange | Propanoyl phosphate <=> | extracellular space | - | - | -
EX_ppat_e | Phosphonate <=> | extracellular space | - | - | -
L-Proline exchange | L-Proline <=> | extracellular space | - | - | -
L-Prolinylglycine exchange | L-Prolinylglycine <=> | extracellular space | - | - | -
EX_prohisglu_e | Proline-histidine-glutamine tripeptide <=> | extracellular space | - | - | -
Putrescine exchange | Putrescine <=> | extracellular space | - | - | -
Pyoverdine  P putida specific  exchange | Pyoverdine P putida specific <=> | extracellular space | - | - | -
Raffinose exchange | Raffinose <=> | extracellular space | - | - | -
D-Ribose exchange | D-Ribose <=> | extracellular space | - | - | -
Riboflavin exchange | Riboflavin C17H20N4O6 <=> | extracellular space | - | - | -
EX s LPAREN e RPAREN | Sulfur <=> | extracellular space | - | - | -
Salicin exchange | Salicin <=> | extracellular space | - | - | -
D-Sorbitol exchange | D-Sorbitol <=> | extracellular space | - | - | -
Selenate exchange | Selenate <=> | extracellular space | - | - | -
D-Serine exchange | D-Serine <=> | extracellular space | - | - | -
L-Serine exchange | L-Serine <=> | extracellular space | - | - | -
EX_serglugly_e | Serine-glutamine-glycine tripeptide <=> | extracellular space | - | - | -
Selenite exchange | Selenite <=> | extracellular space | - | - | -
Sulfate exchange | Sulfate <=> | extracellular space | - | - | -
Spermidine exchange | Spermidine <=> | extracellular space | - | - | -
EX_stfrnA_e | Staphyloferrin A <=> | extracellular space | - | - | -
EX_stfrnB_e | Staphyloferrin B <=> | extracellular space | - | - | -
Sucrose exchange | Sucrose <=> | extracellular space | - | - | -
EX_tgt_e | Tagatose <=> | extracellular space | - | - | -
Thiamin exchange | Thiamin <=> | extracellular space | - | - | -
L-Threonine exchange | L-Threonine <=> | extracellular space | - | - | -
Thymine exchange | Thymine <=> | extracellular space | - | - | -
EX_tmam_e | Trimethylamine <=> | extracellular space | - | - | -
Trehalose exchange | Trehalose <=> | extracellular space | - | - | -
L-Tryptophan exchange | L-Tryptophan <=> | extracellular space | - | - | -
L-Tyrosine exchange | L-Tyrosine <=> | extracellular space | - | - | -
Uracil exchange | Uracil <=> | extracellular space | - | - | -
Urea exchange | Urea <=> | extracellular space | - | - | -
L-Valine exchange | L-Valine <=> | extracellular space | - | - | -
Xanthine exchange | Xanthine <=> | extracellular space | - | - | -
D-Xylose exchange | D-Xylose <=> | extracellular space | - | - | -
Zinc exchange | Zinc <=> | extracellular space | - | - | -